AGORA2 Burkholderia cepacia GG4: Terpenoid backbone biosynthesis
Organism: Burkholderia cepacia GG4
17 reactions and 13 genes.

- Glyceraldehyde 3-phosphate + H+ + Pyruvate -> CO2 + 1-deoxy-D-xylulose 5-phosphate in the cytosol. 1-deoxy-D-xylulose 5-phosphate synthase (EC 4.1.3.37), encoded by 1009846.3.5072.peg.
- 1-deoxy-D-xylulose 5-phosphate + H+ + NADPH <-> 2-C-methyl-D-erythritol 4-phosphate + NADP+ in the cytosol. 1-deoxy-D-xylulose reductoisomerase, reversible (EC 1.1.1.267), encoded by g.23290.CDS.1916.
- 2-C-methyl-D-erythritol 4-phosphate + CTP + H+ -> 4-(cytidine 5-diphospho)-2-C-methyl-D-erythritol + Diphosphate in the cytosol. 2-C-methyl-D-erythritol 4-phosphate cytidylyltransferase (EC 2.7.7.60), encoded by g.23290.CDS.1773.
- 4-(cytidine 5-diphospho)-2-C-methyl-D-erythritol + ATP -> 2-phospho-4-(cytidine 5-diphospho)-2-C-methyl-D-erythritol + ADP + H+ in the cytosol. 4-(cytidine 5-diphospho)-2-C-methyl-D-erythritol kinase (EC 2.7.1.148), encoded by g.23290.CDS.217.
- 2-phospho-4-(cytidine 5-diphospho)-2-C-methyl-D-erythritol -> 2-C-methyl-D-erythritol 2,4-cyclodiphosphate + CMP in the cytosol. 2-C-methyl-D-erythritol 2,4-cyclodiphosphate synthase (EC 4.6.1.12), encoded by g.23290.CDS.1765.
- 2-C-methyl-D-erythritol 2,4-cyclodiphosphate + NADH -> 1-hydroxy-2-methyl-2-(E)-butenyl 4-diphosphate + H2O + NAD+ in the cytosol. 2C-methyl-D-erythritol 2,4 cyclodiphosphate dehydratase (EC 1.17.7.1), encoded by g.23290.CDS.1346.
- 1-hydroxy-2-methyl-2-(E)-butenyl 4-diphosphate + H+ + NADH -> Dimethylallyl diphosphate + H2O + NAD+ in the cytosol. 1-hydroxy-2-methyl-2-(E)-butenyl 4-diphosphate reductase (dmpp) (EC 1.17.1.2), encoded by g.23290.CDS.1791 or g.23290.CDS.5297.
- 1-hydroxy-2-methyl-2-(E)-butenyl 4-diphosphate + H+ + NADPH <-> Dimethylallyl diphosphate + H2O + NADP+ in the cytosol. 4-hydroxy-3-methylbut-2-enyl diphosphate reductase (NADP), reversible (EC 1.17.1.2), encoded by g.23290.CDS.1791 or g.23290.CDS.5297.
- 1-hydroxy-2-methyl-2-(E)-butenyl 4-diphosphate + H+ + NADH -> H2O + Isopentenyl diphosphate + NAD+ in the cytosol. 1-hydroxy-2-methyl-2-(E)-butenyl 4-diphosphate reductase (ipdp) (EC 1.17.1.2), encoded by g.23290.CDS.5297 or g.23290.CDS.1791.
- 2-trans,6-trans,10-trans-geranylgeranyl diphosphate(3-) + Isopentenyl diphosphate -> all-trans-Pentaprenyl diphosphate + Diphosphate in the cytosol. geranylgeranyltranstransferase (EC 2.5.1.81), encoded by g.23290.CDS.5488 or g.23290.CDS.3915.
- Isopentenyl diphosphate + all-trans-Pentaprenyl diphosphate -> all-trans-Hexaprenyl diphosphate + Diphosphate in the cytosol. trans-pentaprenyltranstransferase (EC 2.5.1.90), encoded by g.23290.CDS.3915 or g.23290.CDS.5488.
- all-trans-Hexaprenyl diphosphate + Isopentenyl diphosphate -> all-trans-Heptaprenyl diphosphate + Diphosphate in the cytosol. trans-hexaprenyltranstransferase (EC 2.5.1.30), encoded by g.23290.CDS.3915 or g.23290.CDS.5488.
- all-trans-Heptaprenyl diphosphate + Isopentenyl diphosphate -> all-trans-Octaprenyl diphosphate + Diphosphate in the cytosol. all-trans-Heptaprenyltransferase (EC 2.5.1.90), encoded by g.23290.CDS.3915 or g.23290.CDS.5488.
- 1-hydroxy-2-methyl-2-(E)-butenyl 4-diphosphate + H+ + NADPH -> H2O + Isopentenyl diphosphate + NADP+ in the cytosol. isopentenyl-diphosphateNAD(P)+ oxidoreductase (EC 1.17.1.2), encoded by g.23290.CDS.5297 or g.23290.CDS.1791.
- 2 2-trans,6-trans,10-trans-geranylgeranyl diphosphate(3-) <-> Prephytoene diphosphate + Diphosphate in the cytosol. geranylgeranyltransferase (EC 2.5.1.32), encoded by g.23290.CDS.1294 or g.23290.CDS.5079 or g.23290.CDS.4251.
- Prephytoene diphosphate <-> Phytoene + Diphosphate in the cytosol. geranylgeranyltransferase (EC 2.5.1.32), encoded by g.23290.CDS.1294 or g.23290.CDS.5079 or g.23290.CDS.4251.
- Prephytoene diphosphate <-> 15-cis-Phytoene + Diphosphate in the cytosol. geranylgeranyltransferase (EC 2.5.1.32), encoded by g.23290.CDS.4251 or g.23290.CDS.1294 or g.23290.CDS.5079.

Genes: g.23290.CDS.217, g.23290.CDS.1791, g.23290.CDS.5297, g.23290.CDS.1916, 1009846.3.5072.peg, g.23290.CDS.1294, g.23290.CDS.5079, g.23290.CDS.4251, g.23290.CDS.5488, g.23290.CDS.3915, g.23290.CDS.1346, g.23290.CDS.1765, g.23290.CDS.1773